GCF_022693625.1 (pascalaldo/bigg_models_data): Glycine and Serine Metabolism
Organism: an organism or community that the file does not name
9 reactions and 15 genes.
The model file names no subsystems; reactions are grouped by the subsystem or pathway that their identifiers have in BiGG, VMH, KEGG or MetaCyc, so a group may be only a fragment of its pathway.

- NADP+ + D-Serine <-> 2-Aminomalonate semialdehyde + H+ + NADPH in the cytosol. D-serine dehydrogenase, encoded by CLOINNGCF_022693625_01555.
- NADP+ + L-Serine <-> 2-Aminomalonate semialdehyde + H+ + NADPH in the cytosol. L-serine dehydrogenase (EC 1.1.1.276), encoded by CLOINNGCF_022693625_01555.
- ATP + (R)-Glycerate -> D-Glycerate 2-phosphate + ADP + H+ in the cytosol. Glycerate kinase (EC 2.7.1.165, 2.7.1.31), encoded by CLOINNGCF_022693625_04160.
- L-Aspartate 4-semialdehyde + H+ + NADH -> L-Homoserine + NAD+ in the cytosol. Homoserine dehydrogenase  NADH   irreversible (EC 1.1.1.3), encoded by CLOINNGCF_022693625_06130.
- 3-Phospho-D-glycerate + NAD+ -> 3-Phosphohydroxypyruvate + H+ + NADH in the cytosol. Phosphoglycerate dehydrogenase (EC 1.1.1.95), encoded by CLOINNGCF_022693625_02060 or CLOINNGCF_022693625_10535 or CLOINNGCF_022693625_15575 or CLOINNGCF_022693625_16760 or CLOINNGCF_022693625_17340 or CLOINNGCF_022693625_22200.
- 3-Phosphohydroxypyruvate + L-Glutamate -> 2-Oxoglutarate + O-Phospho-L-serine in the cytosol. Phosphoserine transaminase (EC 2.6.1.52), encoded by CLOINNGCF_022693625_15570.
- H2O + O-Phospho-L-serine -> Phosphate + L-Serine in the cytosol. Phosphoserine phosphatase (L-serine) (EC 3.1.3.3), encoded by CLOINNGCF_022693625_04485.
- L-Serine + 5,6,7,8-Tetrahydrofolate <-> Glycine + H2O + 5,10-Methylenetetrahydrofolate in the cytosol. Glycine hydroxymethyltransferase, reversible (EC 2.1.2.1), encoded by CLOINNGCF_022693625_04740.
- L-Serine -> Ammonium + Pyruvate in the cytosol. L-serine deaminase (EC 4.3.1.15, 4.3.1.17, 4.3.1.19), encoded by CLOINNGCF_022693625_03970 or CLOINNGCF_022693625_10140 or CLOINNGCF_022693625_11590.

Genes: CLOINNGCF_022693625_01555, CLOINNGCF_022693625_04740, CLOINNGCF_022693625_04160, CLOINNGCF_022693625_06130, CLOINNGCF_022693625_02060, CLOINNGCF_022693625_10535, CLOINNGCF_022693625_15575, CLOINNGCF_022693625_16760, CLOINNGCF_022693625_17340, CLOINNGCF_022693625_22200, CLOINNGCF_022693625_15570, CLOINNGCF_022693625_04485, CLOINNGCF_022693625_03970, CLOINNGCF_022693625_10140, CLOINNGCF_022693625_11590